BU_carveme_hom (zimmmermann-kogadeeva-group/GEMsembler): PHAs Metabolism
Organism: an organism or community that the file does not name
32 reactions and 1 gene.
The model file names no subsystems; reactions are grouped by the subsystem or pathway that their identifiers have in BiGG, VMH, KEGG or MetaCyc, so a group may be only a fragment of its pathway.

1. 3 Hydroxyacyl ACPCoA Transacylase (3HAACOAT140)
   (R)-3-Hydroxytetradecanoyl-[acyl-carrier protein] + Coenzyme A ⇌ Acyl carrier protein + (R)-3-hydroxytetradecanoyl-coa  (cytosol)
   MetaNetX MNXR94872

2. 3 hydroxyacyl Coa dehydratase   3R  3 hydroxytetradecanoyl CoA (RECOAH6)
   (R)-3-hydroxytetradecanoyl-coa ⇌ H2O + Trans-Tetradec-2-enoyl-CoA  (cytosol)
   Genes: WP_005826461.1

3. 3 hydroxyacyl Coa dehydratase   3R  3 hydroxynonanoyl CoA (RECOAH10)
   3 Hydroxynonanoyl CoA ⇌ H2O + Nona 2 enoyl CoA  (cytosol)
   Genes: WP_005826461.1

4. 3 hydroxyacyl Coa dehydratase   3R  3 hydroxyphenyldecanoyl CoA (RECOAH11)
   3 Hydroxyphenyldecanoyl CoA ⇌ H2O + Phenyl deca 2 enoyl CoA  (cytosol)
   Genes: WP_005826461.1

5. 3 hydroxyacyl Coa dehydratase   3R  3 hydroxyphenylnonanoyl CoA (RECOAH12)
   3 Hydroxyphenylnonanoyl CoA ⇌ H2O + Phenyl nona 2 enoyl CoA  (cytosol)
   Genes: WP_005826461.1

6. 3 hydroxyacyl Coa dehydratase   3R  3 hydroxyphenylhexanoyl CoA (RECOAH15)
   3 Hydroxyphenylhexanoyl CoA ⇌ H2O + Phenyl hexa 2 enoyl CoA  (cytosol)
   Genes: WP_005826461.1

7. 3 hydroxyacyl Coa dehydratase   3R  3 hydroxyphenylpentanoyl CoA (RECOAH16)
   3 Hydroxyphenylpentanoyl CoA ⇌ H2O + Phenyl pent 2 enoyl CoA  (cytosol)
   Genes: WP_005826461.1

8. 3 hydroxyacyl Coa dehydratase   3R  3 hydroxyphenylbutanoyl CoA (RECOAH17)
   3 Hydroxyphenylbutanoyl CoA ⇌ H2O + 4 Phenyl but 2 enoyl CoA  (cytosol)
   Genes: WP_005826461.1

9. 3 hydroxyacyl Coa dehydratase   3R  3 hydroxy 6 acetylthiohexanoyl CoA (RECOAH19)
   3 Hydroxy 6 acetylthiohexanoyl CoA ⇌ 6 acetylthiohex 2 enoyl CoA + H2O  (cytosol)
   Genes: WP_005826461.1

10. 3 hydroxyacyl Coa dehydratase   3R  3 hydroxyhexanoyl CoA (RECOAH2)
   (R)-Hydroxyhexanoyl-CoA ⇌ H2O + Trans-Hex-2-enoyl-CoA  (cytosol)
   Genes: WP_005826461.1

11. 3 hydroxyacyl Coa dehydratase   3R  3 hydroxy 4 acetylthiobutanoyl CoA (RECOAH20)
   3 Hydroxy 4 acetylthiobutanyl CoA ⇌ 4 acetylthiobut 2 enoyl CoA + H2O  (cytosol)
   Genes: WP_005826461.1

12. 3 hydroxyacyl Coa dehydratase   3R  3 hydroxy  7Z  tetradecenyl CoA (RECOAH21)
   (R)-3-hydroxy-cis-myristol-7-eoyl-CoA ⇌ H2O + Trans cis tetradeca 2 7 dienoyl CoA  (cytosol)
   Genes: WP_005826461.1

13. 3 hydroxyacyl Coa dehydratase   3R  3 hydroxy  5Z  dodedecenyl CoA (RECOAH22)
   (R)-Hydroxydodecanoyl-5-en-CoA ⇌ Trans cis dodedeca 2 5 dienoyl CoA + H2O  (cytosol)
   Genes: WP_005826461.1

14. 3 hydroxyacyl Coa dehydratase   3R  3 hydroxy  5Z  tetradecenyl CoA (RECOAH23)
   3 hydroxy 5Z tetradecenyl CoA ⇌ H2O + Trans cis tetradeca 2 5 dienoyl CoA  (cytosol)
   Genes: WP_005826461.1

15. 3 hydroxyacyl Coa dehydratase   3R  3 hydroxy 5Z 8Z  tetradecedienyl CoA (RECOAH24)
   3 hydroxy 5Z 8Z tetradecedienyl CoA ⇌ H2O + Trans cis cis tetradec 2 5 8 trienoyl CoA  (cytosol)
   Genes: WP_005826461.1

16. 3 hydroxyacyl Coa dehydratase   R  3 hydroxy  6Z  dodedecenyl CoA (RECOAH25)
   3 hydroxy 6Z dodedecenyl CoA ⇌ Trans cis dodedec 2 6 dienoyl CoA + H2O  (cytosol)
   Genes: WP_005826461.1

17. 3 hydroxyacyl Coa dehydratase   R  3 hydroxy  4Z  decenyl CoA (RECOAH26)
   3 Hydroxy 4Z decenoyl CoA ⇌ 2 trans 4 cis decadienoyl CoA + H2O  (cytosol)
   Genes: WP_005826461.1

18. 3 hydroxyacyl Coa dehydratase   3R  3 hydroxyoctanoyl CoA (RECOAH3)
   (R)-Hydroxyoctanoyl-CoA ⇌ H2O + Trans-Oct-2-enoyl-CoA  (cytosol)
   Genes: WP_005826461.1

19. 3 hydroxyacyl Coa dehydratase   3R  3 hydroxydecanoyl CoA (RECOAH4)
   (R)-Hydroxydecanoyl-CoA ⇌ Trans-Dec-2-enoyl-CoA + H2O  (cytosol)
   Genes: WP_005826461.1

20. 3 hydroxyacyl Coa dehydratase   3R  3 hydroxyhexadecanoyl CoA (RECOAH7)
   3 Hydroxyhexadecanoyl CoA ⇌ H2O + Trans-Hexadec-2-enoyl-CoA  (cytosol)
   Genes: WP_005826461.1

21. 3 hydroxyacyl Coa dehydratase   3R  3 hydroxypentanoyl CoA (RECOAH8)
   3 Hydroxpypentoyl CoA ⇌ H2O + Pent-2-enoyl-CoA  (cytosol)
   Genes: WP_005826461.1

22. 3 hydroxyacyl Coa dehydratase   3R  3 hydroxyheptanoyl CoA (RECOAH9)
   3 Hydroxyheptanoyl CoA ⇌ H2O + Hep 2 enoyl CoA  (cytosol)
   Genes: WP_005826461.1

23. R hydroxy acyl CoA thioesterase  C50 (RHACOAE50)
   3 Hydroxpypentoyl CoA + H2O → 3 Hydroxypentanoic acid + Coenzyme A + H+  (cytosol)

24. R hydroxy acyl CoA thioesterase  C60 (RHACOAE60)
   (R)-Hydroxyhexanoyl-CoA + H2O → 3 hydroxyhexanoic acid + Coenzyme A + H+  (cytosol)

25. R hydroxy phenyl acyl CoA thioesterase  Phenyl C50 (RHACOAEP50)
   3 Hydroxyphenylpentanoyl CoA + H2O → 3 Hydroxy 5 phenylpentanoic acic + Coenzyme A + H+  (cytosol)

26. R hydroxy phenyl acyl CoA thioesterase  Phenyl C60 (RHACOAEP60)
   3 Hydroxyphenylhexanoyl CoA + H2O → 3 Hydroxy 6 phenylhexanoic acid + Coenzyme A + H+  (cytosol)

27. R  Hydroxyacyl CoANADP oxidoreductase (RHACOAR120)
   3-Oxododecanoyl-CoA + H+ + Nicotinamide adenine dinucleotide phosphate - reduced ⇌ (R)-3-Hydroxydodecanoyl-CoA + Nicotinamide adenine dinucleotide phosphate  (cytosol)
   Rhea 45848, 45849; MetaNetX MNXR104021

28. 3 hydroxyacyl Coa dehydratase   3R  3 hydroxydodecanoyl CoA (RECOAH5)
   (R)-3-Hydroxydodecanoyl-CoA ⇌ Trans-Dodec-2-enoyl-CoA + H2O  (cytosol)
   Genes: WP_005826461.1

29. R  Hydroxyacyl CoANADP oxidoreductase (RHACOARP70)
   3 Oxophenylheptanoyl CoA + H+ + Nicotinamide adenine dinucleotide phosphate - reduced ⇌ 3 Hydroxyphenylheptanoyl CoA + Nicotinamide adenine dinucleotide phosphate  (cytosol)

30. 3 hydroxyacyl Coa dehydratase   3R  3 hydroxyphenylheptanoyl CoA (RECOAH14)
   3 Hydroxyphenylheptanoyl CoA ⇌ H2O + Phenyl hepta 2 enoyl CoA  (cytosol)
   Genes: WP_005826461.1

31. R  Hydroxyacyl CoANADP oxidoreductase (RHACOARP80)
   3 Oxophenyloctanoyl CoA + H+ + Nicotinamide adenine dinucleotide phosphate - reduced ⇌ 3 Hydroxyphenyloctanoyl CoA + Nicotinamide adenine dinucleotide phosphate  (cytosol)

32. 3 hydroxyacyl Coa dehydratase   3R  3 hydroxyphenyloctanoyl CoA (RECOAH13)
   3 Hydroxyphenyloctanoyl CoA ⇌ H2O + Phenyl octa 2 enoyl CoA  (cytosol)
   Genes: WP_005826461.1